One subsystem of Lactobacillus spicheri strain LP38 (Tjmoutinho/Lactobacillus), a genome-scale metabolic model of Levilactobacillus spicheri: 12 reactions and 10 genes.
The model file names no subsystems; reactions are grouped by the subsystem or pathway that their identifiers have in BiGG, VMH, KEGG or MetaCyc, so a group may be only a fragment of its pathway.

1. ATP:NAD+ 2'-phosphotransferase, EC 2.7.1.23
   ATP + NAD <-> NADP + ADP + H+  (cytosol)
   Genes: 216463_._3_._peg_._1415

2. Nicotinate D-ribonucleotide phosphohydrolase, EC 3.1.3.5
   H2O + Nicotinate ribonucleotide -> Phosphate + Nicotinate D-ribonucleoside  (cytosol)
   Genes: 216463_._3_._peg_._2317

3. Nicotinate D-ribonucleoside:orthophosphate ribosyltransferase, EC 2.4.2.1
   Phosphate + Nicotinate D-ribonucleoside <-> H+ + Niacin + Ribose 1-phosphate  (cytosol)
   Genes: 216463_._3_._peg_._2082

4. Nicotinate D-ribonucleotide:diphosphate phosphoribosyltransferase, EC 2.4.2.11
   PPi + Nicotinate ribonucleotide <-> PRPP + Niacin  (cytosol)
   Genes: 216463_._3_._peg_._12

5. Nicotinate-nucleotide:pyrophosphate phosphoribosyltransferase (carboxylating), EC 2.4.2.19
   H+ + PRPP + Quinolinate -> CO2 + PPi + Nicotinate ribonucleotide  (cytosol)
   Genes: 216463_._3_._peg_._2719 or 216463_._3_._peg_._1810

6. ATP:nicotinamide-nucleotide adenylyltransferase, EC 2.7.7.1, 2.7.7.18
   ATP + Nicotinate ribonucleotide <-> PPi + Deamido-NAD  (cytosol)
   Genes: 216463_._3_._peg_._2523 or 216463_._3_._peg_._2523

7. deamido-NAD+:ammonia ligase (AMP-forming), EC 6.3.1.5, 6.3.5.1
   ATP + NH3 + Deamido-NAD -> NAD + PPi + AMP + 2 H+  (cytosol)
   Genes: 216463_._3_._peg_._13

8. N-Ribosylnicotinamide:orthophosphate ribosyltransferase, EC 2.4.2.1
   Phosphate + N-Ribosylnicotinamide <-> H+ + Nicotinamide + Ribose 1-phosphate  (cytosol)
   Genes: 216463_._3_._peg_._2082

9. Nicotinamide amidohydrolase, EC 3.5.1.19, 3.5.1.4
   H2O + Nicotinamide -> NH3 + Niacin  (cytosol)
   Genes: 216463_._3_._peg_._792

10. Nicotinamide ribonucleotide phosphohydrolase, EC 3.1.3.5
   H2O + Nicotinamide ribonucleotide -> Phosphate + N-Ribosylnicotinamide  (cytosol)
   Genes: 216463_._3_._peg_._2317

11. ATP:N-ribosylnicotinamide 5'-phosphotransferase, EC 2.7.1.22
   ATP + N-Ribosylnicotinamide <-> ADP + H+ + Nicotinamide ribonucleotide  (cytosol)
   Genes: 216463_._3_._peg_._1223

12. ATP:nicotinamide-nucleotide adenylyltransferase, EC 2.7.7.1, 2.7.7.18
   ATP + Nicotinamide ribonucleotide <-> NAD + PPi  (cytosol)
   Genes: 216463_._3_._peg_._2523

Genes: 216463_._3_._peg_._2317, 216463_._3_._peg_._2719, 216463_._3_._peg_._1810, 216463_._3_._peg_._792, 216463_._3_._peg_._2523, 216463_._3_._peg_._2082, 216463_._3_._peg_._12, 216463_._3_._peg_._1223, 216463_._3_._peg_._1415, 216463_._3_._peg_._13

Subsystem: Nicotinate and nicotinamide metabolism